AGORA2 Klebsiella pneumoniae UHKPC32: Histidine metabolism
Organism: Klebsiella pneumoniae UHKPC32
19 reactions and 34 genes.
Reactions are grouped by the subsystem they have in other AGORA2 strains.

reaction | equation | compartment | EC | gene rule | PMID
ATPPRT: ATP phosphoribosyltransferase | ATP + 5-Phospho-alpha-D-ribose 1-diphosphate => Diphosphate + 1-(5-Phosphoribosyl)-ATP | cytoplasm | 2.4.2.17 | 1284822.3.3274_1.peg | -
PRATPP: phosphoribosyl-ATP pyrophosphatase | H2O + 1-(5-Phosphoribosyl)-ATP => H+ + Diphosphate + 1-(5-Phosphoribosyl)-AMP | cytoplasm | 3.6.1.31 | 1284822.3.3267_5_4.peg | -
PRAMPC: phosphoribosyl-AMP cyclohydrolase | H2O + 1-(5-Phosphoribosyl)-AMP => 1-(5-Phosphoribosyl)-5-[(5-phosphoribosylamino)methylideneamino]imidazole-4-carboxamide | cytoplasm | 3.5.4.19 | 1284822.3.3267_5_4.peg | -
PRMICI: 1-(5-phosphoribosyl)-5-[(5-phosphoribosylamino)methylideneamino)imidazole-4-carboxamide isomerase | 1-(5-Phosphoribosyl)-5-[(5-phosphoribosylamino)methylideneamino]imidazole-4-carboxamide <=> 5-[(5-phospho-1-deoxyribulos-1-ylamino)methylideneamino]-1-(5-phosphoribosyl)imidazole-4-carboxamide | cytoplasm | 5.3.1.16 | 1284822.3.3269_6.peg | -
IG3PS: Imidazole-glycerol-3-phosphate synthase | L-glutamine + 5-[(5-phospho-1-deoxyribulos-1-ylamino)methylideneamino]-1-(5-phosphoribosyl)imidazole-4-carboxamide => 5-Amino-1-(5-Phospho-D-ribosyl)imidazole-4-carboxamide + D-erythro-1-(Imidazol-4-yl)glycerol 3-phosphate + L-glutamate + H+ | cytoplasm | 2.4.2.- | 1284822.3.3270_7.peg | -
IGPDH: imidazoleglycerol-phosphate dehydratase | D-erythro-1-(Imidazol-4-yl)glycerol 3-phosphate => H2O + 3-(Imidazol-4-yl)-2-oxopropyl phosphate | cytoplasm | 4.2.1.19 | 1284822.3.3271_11_8.peg | -
HSTPTr: Histidinol-phosphate aminotransferase (EC 2.6.1.9) | 2-Oxoglutarate + L-Histidinol phosphate <=> L-glutamate + 3-(Imidazol-4-yl)-2-oxopropyl phosphate | cytoplasm | 2.6.1.9 | 1284822.3.3272_9.peg | -
HISTP: histidinol-phosphatase | H2O + L-Histidinol phosphate => L-Histidinol + phosphate | cytoplasm | 3.1.3.15 | 1284822.3.3271_11_8.peg | -
HISTD: histidinol dehydrogenase | H2O + L-Histidinol + 2 NAD+ => 3 H+ + L-histidine + 2 NADH | cytoplasm | 1.1.1.23 | 1284822.3.3273_15.peg | -
HISD: Histidase | L-histidine => Ammonium + Urocanate | cytoplasm | 4.3.1.3 | WP_002895420.1 or HK48_RS09655 | -
URCN: Urocanase | H2O + Urocanate => 4-Imidazolone-5-propanoate | cytoplasm | 4.2.1.49 | WP_004151699.1 or HK48_RS09660 | -
IZPN: Imidazolonepropionase | 4-Imidazolone-5-propanoate + H2O => N-Formimidoyl-L-glutamate + H+ | cytoplasm | 3.5.2.7 | HK48_RS09675 or WP_004151697.1 | -
FGLU: formimidoylglutamase | N-Formimidoyl-L-glutamate + H2O + H+ => Formamide + L-glutamate | cytoplasm | 3.5.3.8 | HK48_RS09670 or HK48_RS06020 | -
HISDC: Histidine Decarboxylase | H+ + L-histidine => CO2 + Histamine | cytoplasm | 4.1.1.22, 4.1.1.28 | HK48_RS00405 or WP_004151857.1 | -
HISTDOX: L-histidinol:NAD+ oxidoreductase | L-Histidinol + NAD+ <=> H+ + L-Histidinal + NADH | cytoplasm | - | WP_004152514.1 or HK48_RS11020 or WP_004152514.1 or HK48_RS11020 | -
HISTLOX: L-histidinal:NAD+ oxidoreductase | H2O + L-Histidinal + NAD+ => 2 H+ + L-histidine + NADH | cytoplasm | - | HK48_RS11020 or WP_004152514.1 or HK48_RS11020 or WP_004152514.1 | -
IMACTD: Imidazole Acetaldeyde Dehydrogenase | H2O + imidazole-4-acetaldehyde + NAD+ => 2 H+ + imidazol-4-ylacetate + NADH | cytoplasm | 1.2.1.3 | HK48_RS15550 or HK48_RS10220 or WP_002901243.1 or WP_002915818.1 or WP_004150814.1 or WP_004152003.1 or WP_004151568.1 or WP_004151035.1 or WP_004151779.1 or WP_004151810.1 or HK48_RS09255 | -
INHINDH: iad[c] amidohydrolase | H2O + Indole-3-acetamide => indole-3-acetate + Ammonium | cytoplasm | 3.5.1.4 | HK48_RS06590 or HK48_RS14195 | -
NFASPAH: N-Formyl-L-aspartate amidohydrolase | H2O + N-Formyl-L-aspartate <=> L-aspartate + Formate | cytoplasm | - | HK48_RS08115 or WP_002898927.1 | -